Pathway: Carbon fixation in photosynthetic organisms - Bacillus cereus FRI-35
KEGG pathway bcer00710
Organism: Bacillus cereus FRI-35 (Prokaryotes > Bacteria > Bacilli > Bacillus)
Projected from a reference pathway through KEGG orthologs, so not all of it need apply to this organism.
Class: Metabolism > Energy metabolism

Reductive pentose phosphate cycle (Calvin cycle) (module M00165, partly present)
(1) CO2 + D-Ribulose 1,5-bisphosphate => 3-Phospho-D-glycerate. Reaction R00024. No gene is listed for this step.
(2) 3-Phospho-D-glycerate => 3-Phospho-D-glyceroyl phosphate. ATP + 3-Phospho-D-glycerate <=> ADP + 3-Phospho-D-glyceroyl phosphate (R01512, EC 2.7.2.3). Catalysed by phosphoglycerate kinase: pgk (BCK_09710).
(3) 3-Phospho-D-glyceroyl phosphate => D-Glyceraldehyde 3-phosphate. D-Glyceraldehyde 3-phosphate + Orthophosphate + NAD+ <=> 3-Phospho-D-glyceroyl phosphate + NADH + H+ (R01061, EC 1.2.1.12, 1.2.1.59). Catalysed by glyceraldehyde 3-phosphate dehydrogenase (phosphorylating): BCK_09705; glyceraldehyde-3-phosphate dehydrogenase (NAD(P)+) (phosphorylating): BCK_12305. Alternatively: D-Glyceraldehyde 3-phosphate + Orthophosphate + NADP+ <=> 3-Phospho-D-glyceroyl phosphate + NADPH + H+ (R01063, EC 1.2.1.59). Catalysed by glyceraldehyde-3-phosphate dehydrogenase (NAD(P)+) (phosphorylating): BCK_12305.
(4) D-Glyceraldehyde 3-phosphate <=> Glycerone phosphate (R01015, EC 5.3.1.1). Catalysed by triosephosphate isomerase (TIM): tpiA (BCK_09715).
(5) D-Glyceraldehyde 3-phosphate + Glycerone phosphate => D-Fructose 1,6-bisphosphate. D-Fructose 1,6-bisphosphate <=> Glycerone phosphate + D-Glyceraldehyde 3-phosphate (R01068, EC 4.1.2.13). Catalysed by fructose-bisphosphate aldolase, class II: BCK_08675, BCK_22275.
(6) D-Fructose 1,6-bisphosphate => D-Fructose 6-phosphate. D-Fructose 1,6-bisphosphate + H2O <=> D-Fructose 6-phosphate + Orthophosphate (R00762, EC 3.1.3.11). Catalysed by fructose-1,6-bisphosphatase II: glpX (BCK_08685), BCK_10450.
(7) D-Fructose 6-phosphate + D-Glyceraldehyde 3-phosphate <=> D-Erythrose 4-phosphate + D-Xylulose 5-phosphate (R01067, EC 2.2.1.1). Catalysed by transketolase: BCK_16785, BCK_18230.
(8) D-Erythrose 4-phosphate + Glycerone phosphate => Sedoheptulose 1,7-bisphosphate. Sedoheptulose 1,7-bisphosphate <=> Glycerone phosphate + D-Erythrose 4-phosphate (R01829, EC 4.1.2.13). Catalysed by fructose-bisphosphate aldolase, class II: BCK_08675, BCK_22275.
(9) From the product of step 7: D-Erythrose 4-phosphate + D-Fructose 6-phosphate => Sedoheptulose 7-phosphate + D-Glyceraldehyde 3-phosphate. Sedoheptulose 7-phosphate + D-Glyceraldehyde 3-phosphate <=> D-Erythrose 4-phosphate + D-Fructose 6-phosphate (R08575, EC 2.2.1.2). Catalysed by transaldolase: BCK_04795, BCK_18240.
(10) From the product of step 8: Sedoheptulose 1,7-bisphosphate => Sedoheptulose 7-phosphate. Reaction R01845. No gene is listed for this step.
(11) Sedoheptulose 7-phosphate + D-Glyceraldehyde 3-phosphate <=> D-Ribose 5-phosphate + D-Xylulose 5-phosphate (R01641, EC 2.2.1.1). Catalysed by transketolase: BCK_16785, BCK_18230.
(12) D-Ribose 5-phosphate <=> D-Ribulose 5-phosphate (R01056, EC 5.3.1.6). Catalysed by ribose 5-phosphate isomerase A: BCK_20925; ribose 5-phosphate isomerase B: BCK_08770.
(13) From the product of step 11: D-Xylulose 5-phosphate => D-Ribulose 5-phosphate. D-Ribulose 5-phosphate <=> D-Xylulose 5-phosphate (R01529, EC 5.1.3.1). Catalysed by ribulose-phosphate 3-epimerase: BCK_15945.
(14) D-Ribulose 5-phosphate => D-Ribulose 1,5-bisphosphate. Reaction R01523. No gene is listed for this step.

Further reactions
Oxaloacetate => (S)-Malate. (S)-Malate + NAD+ <=> Oxaloacetate + NADH + H+ (R00342, EC 1.1.1.37). Catalysed by malate dehydrogenase: BCK_12260.
Oxaloacetate => Phosphoenolpyruvate. ATP + Oxaloacetate <=> ADP + Phosphoenolpyruvate + CO2 (R00341, EC 4.1.1.49). Catalysed by phosphoenolpyruvate carboxykinase (ATP): BCK_11325.
